Purine metabolism in Lacticaseibacillus rhamnosus
Subsystem of 47715.1833 (emmamglass/ProbioticsAndWomensHealth), a genome-scale metabolic model of Lacticaseibacillus rhamnosus. It holds 84 reactions and 86 genes.
The model file names no subsystems; reactions are grouped by the subsystem or pathway that their identifiers have in BiGG, VMH, KEGG or MetaCyc, so a group may be only a fragment of its pathway.
Identifiers like lro:LOCK900_0677 are KEGG genes, often of other species, which seem to stand in for this genome's matching genes.

1. ATP:IDP phosphotransferase (rxn33573_c), EC 2.7.4.6
   IDP + ATP <-> ITP + ADP  (cytosol)
   Genes: lro:LOCK900_0677

2. Inosine 5'-triphosphate pyrophosphohydrolase (rxn32148_c), EC 3.6.1.-, 3.6.1.19, 3.6.1.8
   H2O + ITP -> PPi + 2 H+ + IMP  (cytosol)
   Genes: ntr:B0W44_04475 or lgs:LEGAS_0681 or htq:FRZ44_51300

3. 5'-AMP nucleotidase (rxn30907_c), EC 3.1.3.5, 3.1.3.99
   H2O + IMP <-> Inosine + Phosphate  (cytosol)
   Genes: bih:BIP78_1623 or gyc:GYMC61_3060

4. Inosinase (rxn37600_c), EC 3.2.2.1, 3.2.2.2
   H2O + Inosine <-> HYXN + beta-D-Ribofuranose  (cytosol)
   Genes: ppe:PEPE_0161

5. Inosine:Phosphate Alpha-D-Ribosyltransferase (rxn01358_c), EC 2.4.2.1, 2.4.2.15
   HYXN + Ribose 1-phosphate -> Phosphate + Inosine  (cytosol)
   Genes: lro:LOCK900_0299

6. Adenosine Deaminase (rxn31942_c), EC 3.5.4.4
   H2O + H+ + Adenosine <-> NH3 + Inosine  (cytosol)
   Genes: lro:LOCK900_2168

7. Deoxyinosine:orthophosphate ribosyltransferase (rxn01985_c), EC 2.4.2.1, 2.4.2.4
   HYXN + deoxyribose-1-phosphate -> Phosphate + Deoxyinosine  (cytosol)
   Genes: lro:LOCK900_0299

8. Deoxyadenosine Aminohydrolase (rxn32204_c), EC 3.5.4.4
   H2O + H+ + Deoxyadenosine <-> Deoxyinosine + NH3  (cytosol)
   Genes: lro:LOCK900_2168

9. Hypoxanthine Phosphoribosyltransferase (rxn32969_c), EC 2.4.2.8
   PRPP + HYXN -> PPi + H+ + IMP  (cytosol)
   Genes: lrh:LGG_02515

10. ADENYLOSUCCINATE-SYNTHASE-RXN (rxn27686_c), EC 6.3.4.4
   GTP + L-Aspartate + IMP -> Adenylosuccinate + Phosphate + GDP + 2 H+  (cytosol)
   Genes: lro:LOCK900_0124

11. 6-N-(1,2-dicarboxyethyl)AMP AMP-lyase (rxn27708_c), EC 4.3.2.2
   Adenylosuccinate <-> AMP + Fumarate  (cytosol)
   Genes: lro:LOCK900_1045

12. 6-N-(1,2-Dicarboxyethyl)Amp Amp-Lyase (rxn35698_c), EC 4.3.2.2
   SAICAR <-> Fumarate + AICAR  (cytosol)
   Genes: lro:LOCK900_1045

13. 10-Formyltetrahydrofolate:5'-phosphoribosyl-5-amino-4- (rxn27692_c), EC 2.1.2.3
   10-Formyltetrahydrofolate + AICAR <-> FAICAR + Tetrahydrofolate  (cytosol)
   Genes: lrh:LGG_01805

14. Phosphoribosylglycinamide Formyltransferase (rxn32750_c), EC 2.1.2.2
   10-Formyltetrahydrofolate + GAR <-> H+ + Tetrahydrofolate + N-Formyl-GAR  (cytosol)
   Genes: lrh:LGG_01806

15. Phosphoribosylformylglycinamidine Synthase (rxn32174_c), EC 6.3.5.3
   N-Formyl-GAR + H2O + ATP + L-Glutamine -> ADP + Phosphate + L-Glutamate + H+ + 5'-Phosphoribosylformylglycinamidine  (cytosol)
   Genes: opr:Ocepr_0685 or taci:TDSAC_1210

16. Phosphoribosylformylglycinamidine Cyclo-Ligase (rxn32851_c), EC 6.3.3.1
   5'-Phosphoribosylformylglycinamidine + ATP <-> AIR + ADP + Phosphate + H+  (cytosol)
   Genes: clt:CM240_2724 or lro:LOCK900_1749 or bpro:PMF13cell1_05378

17. 5-Amino-1-(5-Phospho-D-Ribosyl)Imidazole:Carbon-Dioxide Ligase (Adp-Forming) (rxn05114_c), EC 6.3.4.18
   ATP + H2CO3 + AIR -> 5-phosphoribosyl-5-carboxyaminoimidazole + ADP + Phosphate + 2 H+  (cytosol)
   Genes: lrl:LC705_01155 or lro:LOCK900_1755

18. IMP 1,2-hydrolase (decyclizing) (rxn30710_c), EC 2.1.2.3, 3.5.4.10
   FAICAR -> H2O + IMP  (cytosol)
   Genes: lrh:LGG_01805

19. IMP dehydrogenase (rxn27944_c), EC 1.1.1.205
   H2O + NAD + IMP <-> NADH + H+ + XMP  (cytosol)
   Genes: lrh:LGG_00249 or marb:CJ263_02055

20. Gmp Synthetase (rxn27919_c), EC 6.3.4.1, 6.3.5.2
   ATP + NH3 + XMP -> PPi + AMP + 3 H+ + GMP  (cytosol)
   Genes: rdp:RD2015_2716 or lro:LOCK900_1915 or lpp:lpp2859

21. Inosine-5'-Phosphate:Nadp+ Oxidoreductase (Aminating) (rxn00837_c), EC 1.6.6.8, 1.7.1.7
   NADPH + 2 H+ + GMP -> IMP + NADP + NH3  (cytosol)
   Genes: lrl:LC705_00924

22. 5'-AMP nucleotidase (rxn30908_c), EC 3.1.3.5
   H2O + GMP <-> Phosphate + Guanosine  (cytosol)
   Genes: bih:BIP78_1623 or gyc:GYMC61_3060

23. Guanosine ribohydrolase (rxn15229_c), EC 3.2.2.1
   H2O + Guanosine <-> Guanine + beta-D-Ribofuranose  (cytosol)
   Genes: ppe:PEPE_0161

24. Diphosphate 5-Phospho-Alpha-D-Ribosyltransferase (rxn32386_c), EC 2.4.2.22, 2.4.2.7, 2.4.2.8
   Guanine + PRPP -> GMP + PPi + H+  (cytosol)
   Genes: kpf:IX53_04420 or lrl:LC705_01578 or lro:LOCK900_1042 or lrh:LGG_02515 or syf:Synpcc7942_2454

25. Guanylate Kinase (rxn32176_c), EC 2.7.4.8
   ATP + H+ + GMP <-> ADP + GDP  (cytosol)
   Genes: lro:LOCK900_1966 or lrh:LGG_01674

26. Guanine Deaminase (rxn33256_c), EC 3.5.4.3
   H2O + H+ + Guanine -> NH3 + XAN  (cytosol)
   Genes: lro:LOCK900_1111

27. Xmp:Pyrophosphate Phosphoribosyltransferase (rxn33365_c), EC 2.4.2.22, 2.4.2.8
   PRPP + XAN -> XMP + PPi + H+  (cytosol)
   Genes: kpf:IX53_04420 or lro:LOCK900_1042 or lrh:LGG_02515

28. GMP synthase (rxn38134_c), EC 6.3.5.2
   H2O + ATP + L-Glutamine + XMP -> PPi + AMP + L-Glutamate + 3 H+ + GMP  (cytosol)
   Genes: rdp:RD2015_2716 or lro:LOCK900_1915 or lpp:lpp2859

29. Xanthosine 5'-Phosphate Phosphohydrolase (rxn33762_c), EC 3.1.3.5
   H2O + XMP -> Xanthosine + Phosphate  (cytosol)
   Genes: bih:BIP78_1623 or gyc:GYMC61_3060

30. RXN0-363 (rxn32246_c), EC 3.2.2.1, 3.2.2.8
   H2O + Xanthosine <-> D-Ribose + XAN  (cytosol)
   Genes: ppe:PEPE_0161

31. Xanthosine:Orthophosphate Ribosyltransferase (rxn33382_c), EC 2.4.2.-, 2.4.2.1
   XAN + Ribose 1-phosphate -> Phosphate + Xanthosine  (cytosol)
   Genes: lro:LOCK900_0299

32. Deoxyguanosine:orthophosphate ribosyltransferase (rxn01446_c), EC 2.4.2.1, 2.4.2.4
   deoxyribose-1-phosphate + Guanine -> Phosphate + Deoxyguanosine  (cytosol)
   Genes: lro:LOCK900_0299

33. dGTP triphosphohydrolase (rxn01352_c), EC 3.1.5.1
   H2O + dGTP <-> Deoxyguanosine + H+ + Triphosphate  (cytosol)
   Genes: pod:PODO_04825

34. Purine Nucleoside Phosphorylase (rxn30189_c), EC 2.4.2.1, 2.4.2.15
   Guanine + Ribose 1-phosphate -> Phosphate + Guanosine  (cytosol)
   Genes: lro:LOCK900_0299

35. N-Ribosyladenine Ribohydrolase (rxn37586_c), EC 3.2.2.1, 3.2.2.7
   H2O + Adenosine <-> Adenine + beta-D-Ribofuranose  (cytosol)
   Genes: ppe:PEPE_0161

36. ADENPRIBOSYLTRAN-RXN (rxn38024_c), EC 2.4.2.7, 2.4.2.8
   Adenine + PRPP -> PPi + AMP + H+  (cytosol)
   Genes: lrl:LC705_01578 or lrh:LGG_02515 or syf:Synpcc7942_2454

37. Purine Nucleoside Phosphorylase (rxn30188_c), EC 2.4.2.1
   Phosphate + Adenosine <-> Adenine + Ribose 1-phosphate  (cytosol)
   Genes: lro:LOCK900_0299

38. Deoxyadenosine:orthophosphate ribosyltransferase (rxn01859_c), EC 2.4.2.1
   Adenine + deoxyribose-1-phosphate -> Phosphate + Deoxyadenosine  (cytosol)
   Genes: lro:LOCK900_0299

39. ATP:deoxyadenosine 5'-phosphotransferase (rxn01508_c), EC 2.7.1.76
   ATP + Deoxyadenosine <-> ADP + H+ + dAMP  (cytosol)
   Genes: lbu:LBUL_2017

40. 2'-Deoxyadenosine 5'-monophosphate phosphohydrolase (rxn33474_c), EC 3.1.3.5
   dAMP + H2O -> Deoxyadenosine + Phosphate  (cytosol)
   Genes: bih:BIP78_1623 or eel:EUBELI_01247 or gyc:GYMC61_3060

41. Atp:Damp Phosphotransferase (rxn32473_c), EC 2.7.4.11, 2.7.4.3
   ATP + H+ + dAMP <-> ADP + dADP  (cytosol)
   Genes: lrh:LGG_02466

42. Dadp Phosphotransferase (rxn31847_c), EC 2.7.4.6
   dADP + ATP <-> dATP + ADP  (cytosol)
   Genes: lro:LOCK900_0677

43. dATP:pyruvate 2-O-phosphotransferase (rxn35439_c), EC 2.7.1.40
   Phosphoenolpyruvate + H+ + dADP <-> Pyruvate + dATP  (cytosol)
   Genes: lrh:LGG_01375

44. GTP:pyruvate 2-O-phosphotransferase (rxn35442_c), EC 2.7.1.40
   GDP + Phosphoenolpyruvate + H+ <-> Pyruvate + GTP  (cytosol)
   Genes: lrh:LGG_01375

45. dATP:pyruvate O2-phosphotransferase (rxn35430_c), EC 2.7.1.40
   Phosphoenolpyruvate + H+ + dGDP <-> Pyruvate + dGTP  (cytosol)
   Genes: lrh:LGG_01375

46. Dgdp Phosphotransferase (rxn33383_c), EC 2.7.4.6
   dGDP + ATP <-> dGTP + ADP  (cytosol)
   Genes: lro:LOCK900_0677

47. 2'-Deoxyguanosine 5'-triphosphate diphosphohydrolase (rxn32974_c), EC 3.6.1.-, 3.6.1.19
   H2O + dGTP -> PPi + 2 H+ + dGMP  (cytosol)
   Genes: ntr:B0W44_04475 or lgs:LEGAS_0681 or htq:FRZ44_51300

48. 2'-Deoxyguanosine 5'-monophosphate phosphohydrolase (rxn32378_c), EC 3.1.3.5
   dGMP + H2O -> Deoxyguanosine + Phosphate  (cytosol)
   Genes: bih:BIP78_1623 or eel:EUBELI_01247 or gyc:GYMC61_3060

49. Dgmp Phosphotransferase (rxn32939_c), EC 2.7.4.12, 2.7.4.8
   ATP + H+ + dGMP <-> ADP + dGDP  (cytosol)
   Genes: lro:LOCK900_1966 or lrh:LGG_01674

50. 2'-Deoxyguanosine 5'-diphosphate:oxidized-thioredoxin (rxn30429_c), EC 1.17.4.1
   GDP + trdrd <-> H2O + dGDP + trdox  (cytosol)
   Genes: lrh:LGG_01475 or jpo:G7058_09485 or mtp:Mthe_1314 or lro:LOCK900_1448

51. 2'-Deoxyadenosine 5'-diphosphate:oxidized-thioredoxin (rxn30428_c), EC 1.17.4.1
   ADP + trdrd <-> H2O + dADP + trdox  (cytosol)
   Genes: lrh:LGG_01475 or jpo:G7058_09485 or mtp:Mthe_1314 or lro:LOCK900_1448

52. 2'-Deoxyadenosine 5'-Triphosphate:Oxydized-Thioredoxin 2'-Oxidoreductase (rxn05232_c), EC 1.17.4.2
   ATP + trdrd <-> H2O + dATP + trdox  (cytosol)
   Genes: lro:LOCK900_2258

53. 2'-Deoxyguanosine 5'-Triphosphate:Oxydized-Thioredoxin 2'-Oxidoreductase (rxn05234_c), EC 1.17.4.2
   GTP + trdrd <-> H2O + dGTP + trdox  (cytosol)
   Genes: lro:LOCK900_2258

54. ATP:ADP phosphatransferase (rxn14393_c)
   ->
   Genes: lro:LOCK900_0677 Closed in the default model.

55. Gdp Phosphotransferase (rxn33024_c), EC 2.7.4.6
   GDP + ATP <-> GTP + ADP  (cytosol)
   Genes: lro:LOCK900_0677

56. Atp:Didp Phosphotransferase (rxn02517_c), EC 2.7.4.6
   dIDP + ATP <-> dITP + ADP  (cytosol)
   Genes: lro:LOCK900_0677

57. 2'-Deoxyinosine-5'-triphosphate pyrophosphohydrolase (rxn02518_c), EC 3.6.1.-, 3.6.1.19
   H2O + dITP -> dIMP + PPi + 2 H+  (cytosol)
   Genes: ntr:B0W44_04475 or lgs:LEGAS_0681 or htq:FRZ44_51300

58. 2',3'-Cyclic GMP 3'-nucleotidohydrolase (rxn19339_c), EC 3.1.4.16
   2',3'-Cyclic GMP + H2O <-> Gp + H+  (cytosol)
   Genes: lro:LOCK900_1340

59. 3'-nucleotidase (GMP) (rxn17765_c), EC 3.1.3.6
   H2O + Gp -> Guanosine + Phosphate  (cytosol)
   Genes: lro:LOCK900_1340

60. 2',3'-Cyclic AMP 3'-nucleotidohydrolase (rxn19338_c), EC 3.1.4.16
   2',3'-Cyclic AMP + H2O <-> 3'-AMP + H+  (cytosol)
   Genes: lro:LOCK900_1340

61. 3'-Adenosine monophosphate phosphohydrolase (rxn17763_c), EC 3.1.3.6
   H2O + 3'-AMP -> Adenosine + Phosphate  (cytosol)
   Genes: lro:LOCK900_1340

62. 3.6.4.9-RXN (rxn38233_c), EC 3.6.1.15, 3.6.1.3, 3.6.1.5
   H2O + ATP -> ADP + Phosphate + H+  (cytosol)
   Genes: sutk:FG381_02890 or lro:LOCK900_1744 or lam:LA2_10725 or cmq:B840_02390 or emt:CPZ25_010750 or elm:ELI_4089 or baci:B1NLA3E_19475 or saf:SULAZ_1426 or pys:Py04_0922

63. Phosphoribosylaminoimidazole-Succinocarboxamide Synthetase (rxn37546_c), EC 6.3.2.6
   5'-Phosphoribosyl-4-carboxy-5-aminoimidazole + ATP + L-Aspartate -> SAICAR + ADP + Phosphate + 2 H+  (cytosol)
   Genes: lra:LRHK_1788

64. 5-carboxyamino-1-(5-phospho-D-ribosyl)imidazole carboxymutase (rxn05115_c), EC 5.4.99.18
   5'-Phosphoribosyl-4-carboxy-5-aminoimidazole -> 5-phosphoribosyl-5-carboxyaminoimidazole + H+  (cytosol)
   Genes: lrl:LC705_01796

65. Urate,Nadh:Oxygen Oxidoreductase (5-Hydroxyisourate Forming) (rxn16356_c), EC 1.14.13.113
   Urate + NADH + O2 + H+ -> 5-Hydroxyisourate + H2O + NAD  (cytosol)
   Genes: kgy:EHF36_08190

66. 1-(5'-Phosphoribosyl)-5-Amino-4-Imidazolecarboxamide:Pyrophosphate Phosphoribosyltransferase (rxn03039_c), EC 2.4.2.7
   5-Amino-4-imidazolecarboxyamide + PRPP -> AICAR + PPi + H+  (cytosol)
   Genes: lrl:LC705_01578 or syf:Synpcc7942_2454

67. 5'-Nucleotidase (rxn31973_c), EC 3.1.3.5
   H2O + AMP -> Phosphate + Adenosine  (cytosol)
   Genes: bih:BIP78_1623 or gyc:GYMC61_3060

68. XTP pyrophosphohydrolase (rxn01962_c), EC 3.6.1.-, 3.6.1.19, 3.6.1.66
   XTP + H2O -> PPi + 2 H+ + XMP  (cytosol)
   Genes: ntr:B0W44_04475 or lgs:LEGAS_0681 or htq:FRZ44_51300

69. GTP diphosphohydrolase (diphosphate-forming) (rxn33568_c), EC 3.6.1.19, 3.6.1.8
   H2O + GTP -> PPi + 2 H+ + GMP  (cytosol)
   Genes: ntr:B0W44_04475 or lgs:LEGAS_0681 or htq:FRZ44_51300

70. Sulfate Adenylyltransferase (rxn33490_c), EC 2.7.7.4
   APS + PPi -> Sulfate + ATP  (cytosol)
   Genes: fer:FNB15_04195 or rhz:RHPLAN_51790 or aoy:EOV40_005375 or aar:Acear_1950 or nio:NITINOP_1277 or aol:S58_11700

71. Adenylylsulfate Kinase (rxn27688_c), EC 2.7.1.25
   ATP + APS <-> 3-phosphoadenylylsulfate + ADP + H+  (cytosol)
   Genes: fer:FNB15_04195 or rhz:RHPLAN_51790 or aoy:EOV40_005375 or aar:Acear_1950 or nio:NITINOP_1277 or aol:S58_11700

72. Adenylokinase (rxn27685_c), EC 2.7.4.3
   ATP + AMP + H+ <-> 2 ADP  (cytosol)
   Genes: lrh:LGG_02466

73. Adenylate Cyclase, Nucleus (rxn35429_c), EC 4.6.1.1
   ATP -> PPi + H+ + cAMP  (cytosol)
   Genes: oxy:HCG48_00460 or ter:Tery_3412 or lbo:LBWT_16550 or lfs:HFV01_30595 or aba:Acid345_2395 or arp:NIES39_E02730 or lfs:HFV01_24045 or rca:Rcas_3177

74. Adenosine 3',5'-Phosphate 5'-Nucleotidohydrolase, Nucleus (rxn35432_c), EC 3.1.4.17, 3.1.4.53
   cAMP + H2O -> AMP + H+  (cytosol)
   Genes: fsy:FsymDg_3445 or ccoh:SAMEA4530647_0482 or hse:Hsero_0602

75. Guanylate Cyclase, Nucleus (rxn35443_c), EC 4.6.1.1, 4.6.1.2
   GTP -> cGMP + PPi + H+  (cytosol)
   Genes: oxy:HCG48_00460 or ter:Tery_3412 or lbo:LBWT_16550 or lfs:HFV01_30595 or aba:Acid345_2395 or arp:NIES39_E02730 or lfs:HFV01_24045 or rca:Rcas_3177

76. Adp-Ribose Pyrophosphatase (rxn28560_c), EC 3.6.1.-, 3.6.1.13, 3.6.1.21
   ADPribose + H2O -> AMP + 2 H+ + ribose-5-phosphate  (cytosol)
   Genes: lro:LOCK900_1266 or abac:LuPra_05826 or lro:LOCK900_1420

77. Glutamine Ribosylpyrophosphate 5-Phosphate Amidotransferase (rxn28100_c), EC 2.4.2.14
   H2O + L-Glutamine + PRPP -> 5-Phosphoribosylamine + PPi + L-Glutamate + H+  (cytosol)
   Genes: lro:LOCK900_1750

78. Phosphoribosylglycinamide Synthetase (rxn27916_c), EC 6.3.4.13
   ATP + Glycine + 5-Phosphoribosylamine -> ADP + Phosphate + H+ + GAR  (cytosol)
   Genes: lro:LOCK900_1746

79. Gtp Diphosphokinase (rxn33193_c), EC 2.7.6.5
   ATP + GTP <-> AMP + 2 H+ + Guanosine 5'-triphosphate,3'-diphosphate  (cytosol)
   Genes: lrl:LC705_00915 or lro:LOCK900_1514

80. Guanosine-5'-Triphosphate,3'-Diphosphate Pyrophosphatase (rxn33412_c), EC 3.6.1.11, 3.6.1.40
   Guanosine 5'-triphosphate,3'-diphosphate + H2O -> Guanosine 3',5'-bis(diphosphate) + Phosphate + H+  (cytosol)
   Genes: lro:LOCK900_2595 or tav:G4V39_10830 or lrl:LC705_02610

81. Guanosine-3',5'-bis(diphosphate) 3'-pyrophosphohydrolase (rxn33062_c), EC 3.1.7.2
   H2O + Guanosine 3',5'-bis(diphosphate) -> PPi + GDP  (cytosol)
   Genes: lro:LOCK900_1514

82. APS:ATP adenylyltransferase (rxn35431_c), EC 2.7.7.53
   ATP + APS -> Sulfate + H+ + AppppA  (cytosol)
   Genes: mmal:CKJ54_13250

83. Bis(5'-Nucleosyl)-Tetraphosphatase (Symmetrical) (rxn35438_c), EC 3.6.1.41
   AppppA + H2O <-> 2 ADP  (cytosol)
   Genes: dno:DNO_1294

84. ADP:ATP adenylyltransferase (rxn35428_c), EC 2.7.7.53
   ATP + ADP -> Phosphate + H+ + AppppA  (cytosol)
   Genes: mmal:CKJ54_13250

Genes: lro:LOCK900_0677, kpf:IX53_04420, lro:LOCK900_1042, lrh:LGG_02515, lrl:LC705_01578, syf:Synpcc7942_2454, lro:LOCK900_1340, lrl:LC705_00924, lro:LOCK900_1111, sutk:FG381_02890, lro:LOCK900_1744, lam:LA2_10725, cmq:B840_02390, emt:CPZ25_010750, elm:ELI_4089, baci:B1NLA3E_19475, saf:SULAZ_1426, pys:Py04_0922, clt:CM240_2724, lro:LOCK900_1749, bpro:PMF13cell1_05378, lra:LRHK_1788, lrl:LC705_01796, lrh:LGG_01475, jpo:G7058_09485, mtp:Mthe_1314, lro:LOCK900_1448, kgy:EHF36_08190, lrl:LC705_01155, lro:LOCK900_1755, opr:Ocepr_0685, taci:TDSAC_1210, dno:DNO_1294, fsy:FsymDg_3445, ccoh:SAMEA4530647_0482, hse:Hsero_0602, rdp:RD2015_2716, lro:LOCK900_1915, lpp:lpp2859, bih:BIP78_1623, gyc:GYMC61_3060, eel:EUBELI_01247, ntr:B0W44_04475, lgs:LEGAS_0681, htq:FRZ44_51300, lrh:LGG_01375, fer:FNB15_04195, rhz:RHPLAN_51790, aoy:EOV40_005375, aar:Acear_1950, nio:NITINOP_1277, aol:S58_11700, ppe:PEPE_0161, lrh:LGG_02466, oxy:HCG48_00460, ter:Tery_3412, lbo:LBWT_16550, lfs:HFV01_30595, aba:Acid345_2395, arp:NIES39_E02730, lfs:HFV01_24045, rca:Rcas_3177, lro:LOCK900_1266, abac:LuPra_05826, lro:LOCK900_1420, lro:LOCK900_0124, lro:LOCK900_2168, lrh:LGG_01806, lro:LOCK900_0299, lrh:LGG_00249, marb:CJ263_02055, lbu:LBUL_2017, lro:LOCK900_1966, lrh:LGG_01674, lro:LOCK900_2595, tav:G4V39_10830, lrl:LC705_02610, lro:LOCK900_1750, lrl:LC705_00915, lro:LOCK900_1514, pod:PODO_04825, lro:LOCK900_1746, lrh:LGG_01805, lro:LOCK900_2258, mmal:CKJ54_13250, lro:LOCK900_1045